Fructose and mannose metabolism in Clostridium sp. 28_17
Subsystem of 1896981.0 (lanl/friendlyNets), a genome-scale metabolic model of Clostridium sp. 28_17. It holds 3 reactions and 2 genes.
The model file names no subsystems; reactions are grouped by the subsystem or pathway that their identifiers have in BiGG, VMH, KEGG or MetaCyc, so a group may be only a fragment of its pathway.

- ATP + D-fructose-1-phosphate → ADP + H+ + D-fructose-1,6-bisphosphate in the cytosol. ATP:D-fructose-1-phosphate 6-phosphotransferase (EC 2.7.1.56), encoded by OKZ62116.1.
- D-fructose-1-phosphate ⇌ D-Glyceraldehyde + Glycerone-phosphate in the cytosol. D-Fructose 1-phosphate D-glyceraldehyde-3-phosphate-lyase (EC 4.1.2.13), encoded by OKZ61528.1.
- NAD + D-mannitol-1-phosphate → NADH + H+ + 6-O-phosphonato-beta-D-fructofuranose in the cytosol. D-Mannitol-1-phosphate:NAD+ 5-oxidoreductase (EC 1.1.1.140), no gene assigned.